iSynCJ816 (knicos/GEM): Glycolysis/Gluconeogenesis
Organism: Synechocystis sp. PCC 6803
28 reactions and 28 genes.

1. hexokinase (D-glucose ATP), EC 2.7.1.1
   ATP + D-Glucose → ADP + D-Glucose 6-phosphate + H+  (cytosol)
   Genes: sll0593 or slr0329

2. Glucose-6-phosphate isomerase, EC 5.3.1.9
   D-Glucose 6-phosphate ⇌ D-Fructose 6-phosphate  (cytosol)
   Genes: slr1349

3. Phosphofructokinase, EC 2.7.1.11
   ATP + D-Fructose 6-phosphate → ADP + D-Fructose 1,6-bisphosphate + H+  (cytosol)
   Genes: sll0745 or sll1196

4. fructose-bisphosphatase, EC 3.1.3.11
   D-Fructose 1,6-bisphosphate + H2O → D-Fructose 6-phosphate + Orthophosphate  (cytosol)
   Genes: slr0952 or slr2094

5. Glucose-6-phosphate isomerase (2), EC 5.3.1.9
   beta-D-Glucose 6-phosphate ⇌ D-Fructose 6-phosphate  (cytosol)
   Genes: slr1349

6. fructose-bisphosphate aldolase, EC 4.1.2.13
   D-Fructose 1,6-bisphosphate ⇌ Glycerone phosphate + D-Glyceraldehyde 3-phosphate  (cytosol)
   Genes: sll0018 or slr0943

7. triose-phosphate isomerase, EC 5.3.1.1
   Glycerone phosphate ⇌ D-Glyceraldehyde 3-phosphate  (cytosol)
   Genes: slr0783

8. glyceraldehyde-3-phosphate dehydrogenase, EC 1.2.1.12
   D-Glyceraldehyde 3-phosphate + NAD+ + Orthophosphate → 3-Phospho-D-glyceroyl phosphate + H+ + NADH  (cytosol)
   Genes: slr0884

9. phosphoglycerate kinase, EC 2.7.2.3
   3-Phospho-D-glycerate + ATP ⇌ 3-Phospho-D-glyceroyl phosphate + ADP  (cytosol)
   Genes: slr0394

10. Diphosphoglyceromutase, EC 5.4.2.4
   3-Phospho-D-glyceroyl phosphate ⇌ H+ + 2,3-Disphospho-D-glycerate  (cytosol)
   Genes: slr1945

11. Sedoheptulose 1,7-bisphosphate D-glyceraldehyde-3-phosphate-lyase, EC 4.1.2.13
   Sedoheptulose 1,7-bisphosphate ⇌ Glycerone phosphate + D-Erythrose 4-phosphate  (cytosol)
   Genes: sll0018 or slr0943

12. phosphoglucomutase, EC 5.4.2.2
   D-Glucose 1-phosphate ⇌ D-Glucose 6-phosphate  (cytosol)
   Genes: sll0726

13. phosphoglycerate mutase, EC 5.4.2.1
   2-Phospho-D-glycerate ⇌ 3-Phospho-D-glycerate  (cytosol)
   Genes: slr1748 or slr1124 or slr1945 or sll0395

14. enolase, EC 4.2.1.11
   2-Phospho-D-glycerate ⇌ H2O + Phosphoenolpyruvate  (cytosol)
   Genes: slr0752

15. pyruvate kinase, EC 2.7.1.40
   ADP + H+ + Phosphoenolpyruvate → ATP + Pyruvate  (cytosol)
   Genes: sll0587 or sll1275

16. pyruvate dehydrogenase (lipoamide), EC 1.2.4.1
   H+ + Pyruvate + Lipoamide → CO2 + S-Acetyldihydrolipoamide  (cytosol)
   Genes: sll1721

17. pyruvate dehydrogenase (dihydrolipoamide) reversible, EC 2.3.1.12
   CoA + S-Acetyldihydrolipoamide ⇌ Acetyl-CoA + Dihydrolipoamide  (cytosol)
   Genes: sll1841

18. dihydrolipoylprotein:NAD+ oxidoreductase, EC 1.8.1.4
   NAD+ + Dihydrolipoamide ⇌ H+ + NADH + Lipoamide  (cytosol)
   Genes: slr1096

19. pyruvate kinase(2), EC 2.7.1.40
   H+ + Phosphoenolpyruvate + UDP → Pyruvate + UTP  (cytosol)
   Genes: sll0587 or sll1275

20. pyruvate kinase(5), EC 2.7.1.40
   H+ + Phosphoenolpyruvate + IDP → Pyruvate + ITP  (cytosol)
   Genes: sll0587 or sll1275

21. phosphofructokinase (s7p), EC 2.7.1.11
   ATP + Sedoheptulose 7-phosphate → ADP + H+ + Sedoheptulose 1,7-bisphosphate  (cytosol)
   Genes: sll0745 or sll1196

22. aldehyde dehydrogenase (acetaldehyde, NAD), EC 1.2.1.3
   Acetaldehyde + H2O + NAD+ ⇌ Acetate + 2 H+ + NADH  (cytosol)
   Genes: slr0091

23. acetyl-CoA synthetase, EC 6.2.1.1
   Acetate + ATP + CoA → Acetyl-CoA + AMP + Diphosphate  (cytosol)
   Genes: sll0542

24. alcohol dehydrogenase (ethanol, NADP), EC 1.1.1.2
   Acetaldehyde + H+ + NADPH → Ethanol + NADP+  (cytosol)
   Genes: slr0942

25. beta-phosphoglucomutase, EC 5.4.2.6
   beta-D-Glucose 1-phosphate → beta-D-Glucose 6-phosphate  (cytosol)
   Genes: sll1138

26. Glucokinase, EC 2.7.1.1
   ATP + beta-D-Glucose → ADP + beta-D-Glucose 6-phosphate + H+  (cytosol)
   Genes: sll0593

27. glycerate kinase (3PG production), EC 2.7.1.31
   ATP + D-Glycerate → 3-Phospho-D-glycerate + ADP + H+  (cytosol)
   Genes: slr1840

28. Phosphofructokinase (2), EC 2.7.1.11
   ATP + D-Tagatose 6-phosphate → ADP + H+ + D-Tagatose 1,6-biphosphate  (cytosol)
   Genes: sll1196